1196178.3 (emmamglass/PATHGENN): Glucosinolate biosynthesis
Organism: Listeria monocytogenes serotype 1/2a str. 98-2035
6 reactions and 1 gene.
The model file names no subsystems; reactions are grouped by the subsystem or pathway that their identifiers have in BiGG, VMH, KEGG or MetaCyc, so a group may be only a fragment of its pathway.
Gene identifiers with a prefix, such as lmn:LM5578_2191, appear to be sequence matches in KEGG and can belong to other species.

reaction | equation | compartment | EC | gene rule | PMID
rxn13975_c: 2-(2'-methylthio)ethylmalate hydroxymutase | 2-(2'-Methylthio)ethylmalate <=> 3-(2'-Methylthio)ethylmalate | cytosol | 5.4.4.- | lmn:LM5578_2191 | -
rxn14156_c: 2-(3'-methylthio)heptylmalate hydroxymutase | 2-(7'-Methylthio)heptylmalate <=> 3-(7'-Methylthio)heptylmalate | cytosol | 5.4.4.- | lmn:LM5578_2191 | -
rxn14059_c: 2-(3'-methylthio)butylmalate hydroxymutase | 2-(4'-Methylthio)butylmalate <=> 3-(4'-Methylthio)butylmalate | cytosol | 5.4.4.- | lmn:LM5578_2191 | -
rxn14278_c: 2-(3'-methylthio)pentylmalate hydroxymutase | 2-(5'-Methylthio)pentylmalate <=> 3-(5'-Methylthio)pentylmalate | cytosol | 5.4.4.- | lmn:LM5578_2191 | -
rxn13995_c: 2-(3'-methylthio)hexylmalate hydroxymutase | 2-(6'-Methylthio)hexylmalate <=> 3-(6'-Methylthio)hexylmalate | cytosol | 5.4.4.- | lmn:LM5578_2191 | -
rxn14248_c: 2-(3'-methylthio)propylmalate hydroxymutase | 2-(3'-Methylthio)propylmalate <=> 3-(3'-Methylthio)propylmalate | cytosol | 5.4.4.- | lmn:LM5578_2191 | -